One subsystem of EMBL GEMs Enterorhabdus mucosicola DSM 19490, a genome-scale metabolic model of Enterorhabdus mucosicola DSM 19490: 5 reactions and 5 genes.
The model file names no subsystems; reactions are grouped by the subsystem or pathway that their identifiers have in BiGG, VMH, KEGG or MetaCyc, so a group may be only a fragment of its pathway.

1. N-Acetylneuraminate pyruvate-lyase, EC 2.5.1.56
   N-Acetyl-D-mannosamine + H2O + Phosphoenolpyruvate → N-Acetylneuraminate + Phosphate  (cytosol)
   Genes: WP_028026471.1

2. Murein polymerizing transglycosylase
   2 Undecaprenyl-diphospho-N-acetylmuramoyl-(N-acetylglucosamine)-L-ala-D-glu-meso-2,6-diaminopimeloyl-D-ala-D-ala [cytosol] → 2 H+ [cytosol] + 2 Undecaprenyl diphosphate [cytosol] + Two linked disacharide pentapeptide murein units (uncrosslinked, middle of chain) [periplasm]
   Genes: WP_051191139.1 or WP_084636507.1

3. Murein crosslinking transpeptidase 1A:(A2pm->D-ala) (periplasm)
   Two linked disacharide pentapeptide murein units (uncrosslinked, middle of chain) → D-Alanine + Two disacharide linked murein units, pentapeptide crosslinked tetrapeptide (A2pm->D-ala) (middle of chain)  (periplasm)
   Genes: WP_028027112.1

4. Murein D,D-carboxypeptidase (murein5p5p) (periplasm), EC 3.4.16.4
   H2O + Two linked disacharide pentapeptide murein units (uncrosslinked, middle of chain) → D-Alanine + Two linked disacharide pentapeptide and tetrapeptide murein units (uncrosslinked, middle of chain)  (periplasm)
   Genes: WP_084636214.1

5. Murein D,D-carboxypeptidase (murein5p4p) (periplasm), EC 3.4.16.4
   H2O + Two linked disacharide pentapeptide and tetrapeptide murein units (uncrosslinked, middle of chain) → D-Alanine + Two linked disacharide tetrapeptide murein units (uncrosslinked, middle of chain)  (periplasm)
   Genes: WP_084636214.1

Genes: WP_028026471.1, WP_028027112.1, WP_084636214.1, WP_051191139.1, WP_084636507.1

Subsystem: Murein Biosynthesis